Butanoate metabolism in Salmonella enterica subsp. enterica serovar Typhimurium str. T000240
Subsystem of Path2Models BMID000000141853, a genome-scale metabolic model of Salmonella enterica subsp. enterica serovar Typhimurium str. T000240. It holds 22 reactions and 42 genes.
The model assigns no subsystems; reactions are grouped by the KEGG pathway of their KEGG reaction, so a group may be only a fragment of its pathway. Arrows are two-way because the pipeline did not curate directions.

- H(+) + crotonoyl-CoA(4-) + FADH2 <=> H(+) + butanoyl-CoA + FAD in the intracellular. Butanoyl-CoA:oxygen 2-oxidoreductase (EC 1.3.3.6, 1.3.8.1, 1.3.8.7, 1.3.99.-, 1.3.99.2, 1.3.99.3), encoded by STMDT12_C03090.
- H(+) + NADH(2-) + butanoyl-CoA <=> butanal + CoA + NAD(+) in the intracellular. butanal:NAD+ oxidoreductase (CoA-acylating) (EC 1.2.1.10, 1.2.1.57), encoded by STMDT12_C17710.
- H(+) + NADH(2-) + butanal <=> butan-1-ol + NAD(+) in the intracellular. R03544 (EC 1.1.1.-), no gene assigned.
- H(+) + butanal + NADPH <=> butan-1-ol + NADP(+) in the intracellular. R03545 (EC 1.1.1.-), no gene assigned.
- 2 H(+) + succinate(2-) + NADPH <=> 4-oxobutanoate + H2O + NADP(+) in the intracellular. Succinate-semialdehyde:NADP+ oxidoreductase (EC 1.2.1.16, 1.2.1.79), encoded by STMDT12_C28440 or STMDT12_C46480 or MetaCyc_GH9O_1777_MONOMER or MetaCyc_GH9O_3459_MONOMER.
- H(+) + acetoacetyl-CoA(4-) + NADPH <=> (S)-3-hydroxybutanoyl-CoA(4-) + NADP(+) in the intracellular. (S)-3-Hydroxybutanoyl-CoA:NADP+ oxidoreductase (EC 1.1.1.157, 1.1.1.35), encoded by STMDT12_C24100 or STMDT12_C41330.
- H(+) + NADH(2-) + acetoacetyl-CoA(4-) <=> (S)-3-hydroxybutanoyl-CoA(4-) + NAD(+) in the intracellular. (S)-3-Hydroxybutanoyl-CoA:NAD+ oxidoreductase (EC 1.1.1.157, 1.1.1.211, 1.1.1.35), encoded by STMDT12_C24100 or STMDT12_C41330.
- H2O + crotonoyl-CoA(4-) <=> (S)-3-hydroxybutanoyl-CoA(4-) in the intracellular. (S)-3-Hydroxybutanoyl-CoA hydro-lyase (EC 4.2.1.-, 4.2.1.116, 4.2.1.17, 4.2.1.55), encoded by STMDT12_C24100 or STMDT12_C41330.
- (R)-3-hydroxybutanoyl-CoA(4-) <=> (S)-3-hydroxybutanoyl-CoA(4-) in the intracellular. (S)-3-Hydroxybutanoyl-CoA 3-epimerase (EC 5.1.2.3), encoded by STMDT12_C24100 or STMDT12_C41330.
- 2 H(+) + NADH(2-) + succinate(2-) <=> 4-oxobutanoate + H2O + NAD(+) in the intracellular. Succinate-semialdehyde:NAD+ oxidoreductase (EC 1.2.1.16, 1.2.1.24), encoded by STMDT12_C28440 or STMDT12_C46480.
- H(+) + NADH(2-) + crotonoyl-CoA(4-) <=> butanoyl-CoA + NAD(+) in the intracellular. Butanoyl-CoA:(acceptor) 2,3-oxidoreductase (EC 1.3.1.44, 1.3.8.1, 1.3.99.2), encoded by STMDT12_C03090.
- acetyl-CoA(4-) + butyrate <=> butanoyl-CoA + acetate in the intracellular. Butanoyl-CoA:acetate CoA-transferase (EC 2.8.3.8), encoded by MetaCyc_GH9O_3878_MONOMER.
- H(+) + butanoyl-CoA + NADPH <=> butanal + CoA + NADP(+) in the intracellular. butanal:NADP+ oxidoreductase (CoA-acylating) (EC 1.2.1.10, 1.2.1.57), encoded by MetaCyc_GH9O_1491_MONOMER.
- 4-oxobutanoate + L-glutamate <=> 4-aminobutanoate + 2-oxoglutarate in the intracellular. 4-aminobutanoate:2-oxoglutarate aminotransferase (EC 2.6.1.19), encoded by STMDT12_C28450 or MetaCyc_GH9O_3460_MONOMER.
- 4-oxobutanoate + L-alanine zwitterion <=> 4-aminobutanoate + pyruvate in the intracellular. 4-aminobutyrate transaminase (pyruvate dependent) (EC 2.6.1.-, 2.6.1.96), encoded by STMDT12_C28450.
- H(+) + 2 pyruvate <=> CO(2) + 2-acetyllactate in the intracellular. pyruvate:pyruvate acetaldehydetransferase (decarboxylating) (EC 2.2.1.6, 4.1.3.18), encoded by STMDT12_C01160 or STMDT12_C01170 or STMDT12_C39540 or STMDT12_C39550 or STMDT12_C40550 or STMDT12_C40560 or MetaCyc_GH9O_146_MONOMER or MetaCyc_GH9O_147_MONOMER or MetaCyc_GH9O_4707_MONOMER or MetaCyc_GH9O_4708_MONOMER or MetaCyc_GH9O_4836_MONOMER or MetaCyc_GH9O_4837_MONOMER.
- H(+) + CO(2) + reduced ferredoxin + acetyl-CoA(4-) <=> CoA + oxidized ferredoxin + pyruvate in the intracellular. pyruvate:ferredoxin 2-oxidoreductase (CoA-acetylating) (EC 1.2.7.-, 1.2.7.1), encoded by STMDT12_C01530 or STMDT12_C01540 or STMDT12_C01550 or STMDT12_C08980 or STMDT12_C09900 or STMDT12_C32990 or STMDT12_C42620 or STMDT12_C16700.
- CoA + pyruvate <=> acetyl-CoA(4-) + formate in the intracellular. Acetyl-CoA:formate C-acetyltransferase (EC 1.97.1.4, 2.3.1.54), encoded by STMDT12_C08980 or STMDT12_C09900 or STMDT12_C32990 or STMDT12_C42620 or STMDT12_C01530 or STMDT12_C01540 or STMDT12_C01550 or MetaCyc_GH9O_5087_MONOMER.
- CoA + acetoacetyl-CoA(4-) <=> 2 acetyl-CoA(4-) in the intracellular. Acetyl-CoA:acetyl-CoA C-acetyltransferase (EC 2.3.1.16, 2.3.1.9), encoded by STMDT12_C30690.
- succinate(2-) + Ubiquinone <=> Ubiquinol + fumarate(2-) in the intracellular. Succinate:ubiquinone oxidoreductase (EC 1.3.5.1), encoded by STMDT12_C07890 or STMDT12_C07900 or STMDT12_C07910 or STMDT12_C07920 or STMDT12_C44720 or STMDT12_C44730 or STMDT12_C44740 or STMDT12_C44750.
- fumarate(2-) <=> maleate(2-) in the intracellular. Maleate cis-trans-isomerase (EC 5.2.1.1), no gene assigned.
- H2O + crotonoyl-CoA(4-) <=> (R)-3-hydroxybutanoyl-CoA(4-) in the intracellular. (3R)-3-Hydroxybutanoyl-CoA hydro-lyase (EC 1.1.1.36, 4.2.1.55), no gene assigned.